model_aferrooxidans_new (ruirnunes/MicrobialCommunity): Fatty acid metabolism
Organism: an organism or community that the file does not name
49 reactions and 16 genes.

1. (S)-Hydroxyhexanoyl-CoA <=> trans-Hex-2-enoyl-CoA + H2O, EC 4.2.1.74, 4.2.1.17
   (S)-Hydroxyhexanoyl-CoA <-> H2O + trans-Hex-2-enoyl-CoA  (inside)
   Genes: ACU54300 or ACU54299 or ACU53541

2. 3-Oxostearoyl-[acp] + NADPH + H+ <=> (R)-3-Hydroxyoctadecanoyl-[acp] + NADP+, EC 1.1.1.100
   H+ + NADPH + 3-Oxostearoyl-[acp] <-> (R)-3-Hydroxyoctadecanoyl-[acp] + NADP+  (inside)
   Genes: ACU54547 or ACU54020 or ACU54367

3. Octanoyl-CoA + Acetyl-CoA <=> CoA + 3-Oxodecanoyl-CoA, EC 2.3.1.16
   Octanoyl-CoA + Acetyl-CoA <-> 3-Oxodecanoyl-CoA + CoA  (inside)
   Genes: ACU53056 or ACU54296 or ACU53230

4. (S)-Hydroxydecanoyl-CoA + NAD+ <=> 3-Oxodecanoyl-CoA + NADH + H+, EC 1.1.1.211, 1.1.1.35
   (S)-Hydroxydecanoyl-CoA + NAD+ <-> H+ + NADH + 3-Oxodecanoyl-CoA  (inside)
   Genes: ACU53665

5. (S)-Hydroxyhexanoyl-CoA + NAD+ <=> 3-Oxohexanoyl-CoA + NADH + H+, EC 1.1.1.211, 1.1.1.35
   (S)-Hydroxyhexanoyl-CoA + NAD+ <-> 3-Oxohexanoyl-CoA + H+ + NADH  (inside)
   Genes: ACU53665

6. Acetyl-CoA + Butanoyl-CoA <=> CoA + 3-Oxohexanoyl-CoA, EC 2.3.1.9, 2.3.1.16
   Butanoyl-CoA + Acetyl-CoA <-> 3-Oxohexanoyl-CoA + CoA  (inside)
   Genes: ACU53077 or ACU53230 or ACU53056 or ACU54296

7. (3R)-3-Hydroxybutanoyl-[acyl-carrier protein] + NADP+ <=> Acetoacetyl-[acp] + NADPH + H+, EC 1.1.1.100, 2.3.1.86, 2.3.1.85
   NADP+ + (3R)-3-Hydroxybutanoyl-[acyl-carrier protein] <-> H+ + Acetoacetyl-[acp] + NADPH  (inside)
   Genes: ACU54020 or ACU54367 or ACU54547

8. Acetyl-CoA + Malonyl-[acyl-carrier protein] <=> Acetoacetyl-[acp] + CoA + CO2, EC 2.3.1.180
   Malonyl-[acyl-carrier protein] + Acetyl-CoA <-> Acetoacetyl-[acp] + CO2 + CoA  (inside)
   Genes: ACU54019

9. Lauroyl-CoA + Acetyl-CoA <=> CoA + 3-Oxotetradecanoyl-CoA, EC 2.3.1.16
   Lauroyl-CoA + Acetyl-CoA <-> 3-Oxotetradecanoyl-CoA + CoA  (inside)
   Genes: ACU54296 or ACU53230 or ACU53056

10. (S)-3-Hydroxytetradecanoyl-CoA + NAD+ <=> 3-Oxotetradecanoyl-CoA + NADH, EC 1.1.1.211, 1.1.1.35
   NAD+ + (S)-3-Hydroxytetradecanoyl-CoA <-> NADH + 3-Oxotetradecanoyl-CoA  (inside)
   Genes: ACU53665

11. Palmitoyl-CoA + H2O <=> CoA + Hexadecanoic acid, EC 3.1.2.22, 3.1.2.2
   H2O + Palmitoyl-CoA <-> Hexadecanoic acid + CoA  (inside)
   Genes: ACU54748

12. Butyryl-[acp] + NAD+ <=> But-2-enoyl-[acyl-carrier protein] + NADH + H+, EC 1.3.1.9
   Butyryl-[acp] + NAD+ <-> H+ + But-2-enoyl-[acyl-carrier protein] + NADH  (inside)
   Genes: ACU54163

13. (3R)-3-Hydroxybutanoyl-[acyl-carrier protein] <=> But-2-enoyl-[acyl-carrier protein] + H2O, EC 4.2.1.59, 2.3.1.86, 2.3.1.85
   (3R)-3-Hydroxybutanoyl-[acyl-carrier protein] <-> H2O + But-2-enoyl-[acyl-carrier protein]  (inside)
   Genes: ACU54644

14. (3R)-3-Hydroxydecanoyl-[acyl-carrier protein] + NADP+ <=> 3-Oxodecanoyl-[acp] + NADPH, EC 1.1.1.100, 2.3.1.86, 2.3.1.85
   NADP+ + (3R)-3-Hydroxydecanoyl-[acyl-carrier protein] <-> NADPH + 3-Oxodecanoyl-[acp]  (inside)
   Genes: ACU54547 or ACU54367 or ACU54020

15. Tetradecanoyl-CoA + Acetyl-CoA <=> CoA + 3-Oxopalmitoyl-CoA, EC 2.3.1.155, 2.3.1.16
   Tetradecanoyl-CoA + Acetyl-CoA <-> 3-Oxopalmitoyl-CoA + CoA  (inside)
   Genes: ACU53230 or ACU54296 or ACU53056

16. (S)-3-Hydroxyhexadecanoyl-CoA + NAD+ <=> 3-Oxopalmitoyl-CoA + NADH + H+, EC 1.1.1.211, 1.1.1.35
   (S)-3-Hydroxyhexadecanoyl-CoA + NAD+ <-> H+ + 3-Oxopalmitoyl-CoA + NADH  (inside)
   Genes: ACU53665

17. (3R)-3-Hydroxydecanoyl-[acyl-carrier protein] <=> trans-Dec-2-enoyl-[acp] + H2O, EC 4.2.1.59, 2.3.1.86, 2.3.1.85
   (3R)-3-Hydroxydecanoyl-[acyl-carrier protein] <-> H2O + trans-Dec-2-enoyl-[acp]  (inside)
   Genes: ACU54644

18. Decanoyl-[acp] + NAD+ <=> trans-Dec-2-enoyl-[acp] + NADH + H+, EC 1.3.1.9
   Decanoyl-[acp] + NAD+ <-> H+ + NADH + trans-Dec-2-enoyl-[acp]  (inside)
   Genes: ACU54163

19. (4Z,7Z,10Z,13Z,16Z)-Docosapentaenoyl-CoA + Acetyl-CoA <=> CoA + (6Z,9Z,12Z,15Z,18Z)-3-Oxotetracosapentaenoyl-CoA, EC 2.3.1.176, 2.3.1.16
   (4Z,7Z,10Z,13Z,16Z)-Docosapentaenoyl-CoA + Acetyl-CoA <-> (6Z,9Z,12Z,15Z,18Z)-3-Oxotetracosapentaenoyl-CoA + CoA  (inside)
   Genes: ACU54296 or ACU53056 or ACU53230

20. (4Z,7Z,10Z,13Z,16Z,19Z)-Docosahexaenoyl-CoA + Acetyl-CoA <=> CoA + (6Z,9Z,12Z,15Z,18Z,21Z)-3-Oxotetracosahexaenoyl-CoA, EC 2.3.1.176, 2.3.1.16
   (4Z,7Z,10Z,13Z,16Z,19Z)-Docosahexaenoyl-CoA + Acetyl-CoA <-> (6Z,9Z,12Z,15Z,18Z,21Z)-3-Oxotetracosahexaenoyl-CoA + CoA  (inside)
   Genes: ACU53056 or ACU53230 or ACU54296

21. Hexanoyl-[acp] + NAD+ <=> trans-Hex-2-enoyl-[acp] + NADH + H+, EC 1.3.1.9
   Hexanoyl-[acp] + NAD+ <-> H+ + trans-Hex-2-enoyl-[acp] + NADH  (inside)
   Genes: ACU54163

22. (R)-3-Hydroxyhexanoyl-[acp] <=> trans-Hex-2-enoyl-[acp] + H2O, EC 4.2.1.59, 2.3.1.86, 2.3.1.85
   (R)-3-Hydroxyhexanoyl-[acp] <-> H2O + trans-Hex-2-enoyl-[acp]  (inside)
   Genes: ACU54644

23. (3R)-3-Hydroxytetradecanoyl-[acyl-carrier protein] <=> trans-Tetradec-2-enoyl-[acp] + H2O, EC 4.2.1.59, 2.3.1.86, 2.3.1.85
   (3R)-3-Hydroxytetradecanoyl-[acyl-carrier protein] <-> H2O + trans-Tetradec-2-enoyl-[acp]  (inside)
   Genes: ACU54644

24. Tetradecanoyl-[acp] + NAD+ <=> trans-Tetradec-2-enoyl-[acp] + NADH + H+, EC 1.3.1.9
   Tetradecanoyl-[acp] + NAD+ <-> H+ + trans-Tetradec-2-enoyl-[acp] + NADH  (inside)
   Genes: ACU54163

25. (3R)-3-Hydroxyoctanoyl-[acyl-carrier protein] + NADP+ <=> 3-Oxooctanoyl-[acp] + NADPH + H+, EC 1.1.1.100, 2.3.1.86, 2.3.1.85
   NADP+ + (3R)-3-Hydroxyoctanoyl-[acyl-carrier protein] <-> 3-Oxooctanoyl-[acp] + H+ + NADPH  (inside)
   Genes: ACU54367 or ACU54547 or ACU54020

26. (3R)-3-Hydroxyoctanoyl-[acyl-carrier protein] <=> trans-Oct-2-enoyl-[acp] + H2O, EC 4.2.1.59, 2.3.1.86, 2.3.1.85
   (3R)-3-Hydroxyoctanoyl-[acyl-carrier protein] <-> H2O + trans-Oct-2-enoyl-[acp]  (inside)
   Genes: ACU54644

27. Octanoyl-[acp] + NAD+ <=> trans-Oct-2-enoyl-[acp] + NADH + H+, EC 1.3.1.9
   NAD+ + Octanoyl-[acp] <-> H+ + NADH + trans-Oct-2-enoyl-[acp]  (inside)
   Genes: ACU54163

28. Malonyl-CoA + Acyl-carrier protein <=> CoA + Malonyl-[acyl-carrier protein], EC 2.3.1.86, 2.3.1.85, 2.3.1.39
   Acyl-carrier protein + Malonyl-CoA <-> Malonyl-[acyl-carrier protein] + CoA  (inside)
   Genes: ACU54018

29. (S)-3-Hydroxyhexadecanoyl-CoA <=> trans-Hexadec-2-enoyl-CoA + H2O, EC 4.2.1.74, 4.2.1.17
   (S)-3-Hydroxyhexadecanoyl-CoA <-> H2O + trans-Hexadec-2-enoyl-CoA  (inside)
   Genes: ACU54300 or ACU53541 or ACU54299

30. Dodecanoyl-[acyl-carrier protein] + NAD+ <=> trans-Dodec-2-enoyl-[acp] + NADH + H+, EC 1.3.1.9
   NAD+ + Dodecanoyl-[acyl-carrier protein] <-> H+ + NADH + trans-Dodec-2-enoyl-[acp]  (inside)
   Genes: ACU54163

31. (R)-3-Hydroxydodecanoyl-[acp] <=> trans-Dodec-2-enoyl-[acp] + H2O, EC 4.2.1.59, 2.3.1.86, 2.3.1.85
   (R)-3-Hydroxydodecanoyl-[acp] <-> H2O + trans-Dodec-2-enoyl-[acp]  (inside)
   Genes: ACU54644

32. (R)-3-Hydroxyhexanoyl-[acp] + NADP+ <=> 3-Oxohexanoyl-[acp] + NADPH + H+, EC 1.1.1.100, 2.3.1.86, 2.3.1.85
   NADP+ + (R)-3-Hydroxyhexanoyl-[acp] <-> H+ + NADPH + 3-Oxohexanoyl-[acp]  (inside)
   Genes: ACU54367 or ACU54020 or ACU54547

33. (3R)-3-Hydroxytetradecanoyl-[acyl-carrier protein] + NADP+ <=> 3-Oxotetradecanoyl-[acp] + NADPH + H+, EC 1.1.1.100, 2.3.1.86, 2.3.1.85
   NADP+ + (3R)-3-Hydroxytetradecanoyl-[acyl-carrier protein] <-> H+ + NADPH + 3-Oxotetradecanoyl-[acp]  (inside)
   Genes: ACU54547 or ACU54367 or ACU54020

34. (2E)-Octadecenoyl-[acp] + NADH + H+ <=> Octadecanoyl-[acyl-carrier protein] + NAD+, EC 1.3.1.9
   H+ + (2E)-Octadecenoyl-[acp] + NADH <-> Octadecanoyl-[acyl-carrier protein] + NAD+  (inside)
   Genes: ACU54163

35. Hexadecanoyl-[acp] + NAD+ <=> trans-Hexadec-2-enoyl-[acp] + NADH + H+, EC 1.3.1.9
   NAD+ + Hexadecanoyl-[acp] <-> H+ + trans-Hexadec-2-enoyl-[acp] + NADH  (inside)
   Genes: ACU54163

36. (3R)-3-Hydroxypalmitoyl-[acyl-carrier protein] <=> trans-Hexadec-2-enoyl-[acp] + H2O, EC 4.2.1.59, 2.3.1.86, 2.3.1.85
   (3R)-3-Hydroxypalmitoyl-[acyl-carrier protein] <-> H2O + trans-Hexadec-2-enoyl-[acp]  (inside)
   Genes: ACU54644

37. Decanoyl-CoA + Acetyl-CoA <=> CoA + 3-Oxododecanoyl-CoA, EC 2.3.1.16
   Decanoyl-CoA + Acetyl-CoA <-> 3-Oxododecanoyl-CoA + CoA  (inside)
   Genes: ACU54296 or ACU53056 or ACU53230

38. (S)-3-Hydroxydodecanoyl-CoA + NAD+ <=> 3-Oxododecanoyl-CoA + NADH + H+, EC 1.1.1.211, 1.1.1.35
   NAD+ + (S)-3-Hydroxydodecanoyl-CoA <-> H+ + NADH + 3-Oxododecanoyl-CoA  (inside)
   Genes: ACU53665

39. (S)-3-Hydroxydodecanoyl-CoA <=> 2-trans-Dodecenoyl-CoA + H2O, EC 4.2.1.74, 4.2.1.17
   (S)-3-Hydroxydodecanoyl-CoA <-> H2O + 2-trans-Dodecenoyl-CoA  (inside)
   Genes: ACU53541 or ACU54300 or ACU54299

40. (S)-3-Hydroxytetradecanoyl-CoA <=> trans-Tetradec-2-enoyl-CoA + H2O, EC 4.2.1.74, 4.2.1.17
   (S)-3-Hydroxytetradecanoyl-CoA <-> H2O + trans-Tetradec-2-enoyl-CoA  (inside)
   Genes: ACU54299 or ACU53541 or ACU54300

41. (S)-3-Hydroxybutanoyl-CoA + NAD+ <=> Acetoacetyl-CoA + NADH + H+, EC 1.1.1.35
   NAD+ + (S)-3-Hydroxybutanoyl-CoA <-> H+ + Acetoacetyl-CoA + NADH  (inside)
   Genes: ACU53665

42. 2 Acetyl-CoA <=> CoA + Acetoacetyl-CoA, EC 2.3.1.9, 2.3.1.16
   2 Acetyl-CoA <-> Acetoacetyl-CoA + CoA  (inside)
   Genes: ACU53056 or ACU53077 or ACU53230 or ACU54296

43. (S)-3-Hydroxybutanoyl-CoA <=> Crotonoyl-CoA + H2O, EC 4.2.1.17
   (S)-3-Hydroxybutanoyl-CoA <-> H2O + Crotonoyl-CoA  (inside)
   Genes: ACU53541 or ACU54300 or ACU54299

44. (R)-3-Hydroxydodecanoyl-[acp] + NADP+ <=> 3-Oxododecanoyl-[acp] + NADPH + H+, EC 1.1.1.100, 2.3.1.86, 2.3.1.85
   NADP+ + (R)-3-Hydroxydodecanoyl-[acp] <-> H+ + 3-Oxododecanoyl-[acp] + NADPH  (inside)
   Genes: ACU54367 or ACU54020 or ACU54547

45. (S)-3-Hydroxyoctanoyl-CoA + NAD+ <=> 3-Oxooctanoyl-CoA + NADH + H+, EC 1.1.1.211, 1.1.1.35
   NAD+ + (S)-3-Hydroxyoctanoyl-CoA <-> H+ + NADH + 3-Oxooctanoyl-CoA  (inside)
   Genes: ACU53665

46. Hexanoyl-CoA + Acetyl-CoA <=> CoA + 3-Oxooctanoyl-CoA, EC 2.3.1.16
   Hexanoyl-CoA + Acetyl-CoA <-> 3-Oxooctanoyl-CoA + CoA  (inside)
   Genes: ACU54296 or ACU53230 or ACU53056

47. (3R)-3-Hydroxypalmitoyl-[acyl-carrier protein] + NADP+ <=> 3-Oxohexadecanoyl-[acp] + NADPH + H+, EC 1.1.1.100, 2.3.1.86, 2.3.1.85
   NADP+ + (3R)-3-Hydroxypalmitoyl-[acyl-carrier protein] <-> 3-Oxohexadecanoyl-[acp] + H+ + NADPH  (inside)
   Genes: ACU54020 or ACU54547 or ACU54367

48. (S)-Hydroxydecanoyl-CoA <=> trans-Dec-2-enoyl-CoA + H2O, EC 4.2.1.74, 4.2.1.17
   (S)-Hydroxydecanoyl-CoA <-> H2O + trans-Dec-2-enoyl-CoA  (inside)
   Genes: ACU53541 or ACU54300 or ACU54299

49. (S)-3-Hydroxyoctanoyl-CoA <=> trans-Oct-2-enoyl-CoA + H2O, EC 4.2.1.74, 4.2.1.17
   (S)-3-Hydroxyoctanoyl-CoA <-> trans-Oct-2-enoyl-CoA + H2O  (inside)
   Genes: ACU53541 or ACU54299 or ACU54300